A KEGG organism pathway
Organism: Ostrinia furnacalis (Asian corn borer) (Eukaryotes > Animals > Insects > Lepidoptera)
Projected from a reference pathway through KEGG orthologs, so not all of it need apply to this organism.

Reaction sequence 1:
(1) ADP => dADP. dADP + Thioredoxin disulfide + H2O <=> Thioredoxin + ADP (R02017, EC 1.17.4.1). Catalysed by ribonucleoside-diphosphate reductase subunit M1: RnrL (114349888), 114357256; ribonucleoside-diphosphate reductase subunit M2: RnrS (114353245).
(2) dADP <=> dATP. ATP + dADP <=> ADP + dATP (R01137, EC 2.7.4.6). Catalysed by nucleoside-diphosphate kinase: awd (114359127), nmdyn-D7 (114365759), 114365775, 114365858.
(3) New starting compound: GDP => dGDP. dGDP + Thioredoxin disulfide + H2O <=> GDP + Thioredoxin (R02019, EC 1.17.4.1). Catalysed by ribonucleoside-diphosphate reductase subunit M1: RnrL, 114357256; ribonucleoside-diphosphate reductase subunit M2: RnrS.
(4) dGDP <=> dGTP. ATP + dGDP <=> ADP + dGTP (R01857, EC 2.7.4.6). Catalysed by nucleoside-diphosphate kinase: awd, nmdyn-D7, 114365775, 114365858.
(5) New starting compound: CDP => dCDP. dCDP + Thioredoxin disulfide + H2O <=> Thioredoxin + CDP (R02024, EC 1.17.4.1). Catalysed by ribonucleoside-diphosphate reductase subunit M1: RnrL, 114357256; ribonucleoside-diphosphate reductase subunit M2: RnrS.
(6) dCDP <=> dCTP. ATP + dCDP <=> ADP + dCTP (R02326, EC 2.7.4.6). Catalysed by nucleoside-diphosphate kinase: awd, nmdyn-D7, 114365775, 114365858.
(7) New starting compound: UDP <=> dUDP. dUDP + Thioredoxin disulfide + H2O <=> Thioredoxin + UDP (R02018, EC 1.17.4.1). Catalysed by ribonucleoside-diphosphate reductase subunit M1: RnrL, 114357256; ribonucleoside-diphosphate reductase subunit M2: RnrS.
(8) dUDP <=> dUTP. ATP + dUDP <=> ADP + dUTP (R02331, EC 2.7.4.6). Catalysed by nucleoside-diphosphate kinase: awd, nmdyn-D7, 114365775, 114365858.

Reaction sequence 2:
(1) AMP => IMP. AMP + H2O <=> IMP + Ammonia (R00181, EC 3.5.4.6). Catalysed by AMP deaminase: 114355155, 114355157.
(2) IMP => Inosine. IMP + H2O <=> Inosine + Orthophosphate (R01126, EC 3.1.3.5). Catalysed by 5'-nucleotidase: Nt5b (114354664), 114361637.
(3) From the substrate of step 1: AMP => Adenosine. AMP + H2O <=> Adenosine + Orthophosphate (R00183, EC 3.1.3.5). Catalysed by 5'-nucleotidase: Nt5b, 114361637.
(4) Adenosine => Inosine. Adenosine + H2O <=> Inosine + Ammonia (R01560, EC 3.5.4.4). Catalysed by adenosine deaminase CECR1: 114364459, 114364460.
(5) Inosine <=> Hypoxanthine. Inosine + Orthophosphate <=> Hypoxanthine + alpha-D-Ribose 1-phosphate (R01863, EC 2.4.2.1). Catalysed by purine-nucleoside phosphorylase: 114359861.
(6) Hypoxanthine => Xanthine. Hypoxanthine + NAD+ + H2O <=> Xanthine + NADH + H+ (R01768, EC 1.17.1.4). Catalysed by xanthine dehydrogenase/oxidase: ry (114354018), Xdh2 (114354019), 114355388, 114355432, 114355434, 114357816, 114357817, 114364650, 114364654, 114364657, 114366400. Alternatively: Hypoxanthine + Oxygen + H2O <=> Xanthine + Hydrogen peroxide (R01769, EC 1.17.3.2). Catalysed by xanthine dehydrogenase/oxidase: ry, Xdh2, 114355388, 114355432, 114355434, 114357816, 114357817, 114364650, 114364654, 114364657, 114366400.
(7) Xanthine => Urate. Xanthine + NAD+ + H2O <=> Urate + NADH + H+ (R02103, EC 1.17.1.4). Catalysed by xanthine dehydrogenase/oxidase: ry, Xdh2, 114355388, 114355432, 114355434, 114357816, 114357817, 114364650, 114364654, 114364657, 114366400. Alternatively: Xanthine + H2O + Oxygen <=> Urate + Hydrogen peroxide (R02107, EC 1.17.3.2). Catalysed by xanthine dehydrogenase/oxidase: ry, Xdh2, 114355388, 114355432, 114355434, 114357816, 114357817, 114364650, 114364654, 114364657, 114366400.

Reaction sequence 3:
(1) UDP <=> dUDP. Reaction R02018 (RnrL, 114357256, RnrS), as in step 7 of reaction sequence 1.
(2) dUDP <=> dUTP. Reaction R02331 (awd, nmdyn-D7, 114365775, 114365858), as in step 8 of reaction sequence 1.
(3) dUTP => dUMP. dUTP + H2O <=> dUMP + Diphosphate (R02100, EC 3.6.1.23). Catalysed by dUTP diphosphatase: dUTPase (114351305).
(4) dUMP => dTMP. dUMP + 5,10-Methylenetetrahydrofolate <=> Dihydrofolate + dTMP (R02101, EC 2.1.1.45). Catalysed by thymidylate synthase: Tyms (114355291).
(5) dTMP => dTDP. ATP + dTMP <=> ADP + dTDP (R02094, EC 2.7.4.9). Catalysed by dTMP kinase: 114360670.
(6) dTDP <=> dTTP. ATP + dTDP <=> ADP + dTTP (R02093, EC 2.7.4.6). Catalysed by nucleoside-diphosphate kinase: awd, nmdyn-D7, 114365775, 114365858.

Reaction sequence 4:
(1) IMP => N6-(1,2-Dicarboxyethyl)-AMP. GTP + IMP + L-Aspartate <=> GDP + Orthophosphate + N6-(1,2-Dicarboxyethyl)-AMP (R01135, EC 6.3.4.4). Catalysed by adenylosuccinate synthase: Adss (114356877).
(2) N6-(1,2-Dicarboxyethyl)-AMP => AMP. N6-(1,2-Dicarboxyethyl)-AMP <=> Fumarate + AMP (R01083, EC 4.3.2.2). Catalysed by adenylosuccinate lyase: Adsl (114357319).
(3) AMP <=> ADP. ATP + AMP <=> 2 ADP (R00127, EC 2.7.4.3). Catalysed by adenylate kinase: 114352444, 114354180, Ak1 (114363270), Ak2 (114363706), 114363709, 114366424; adenylate kinase: Ak6 (114359593). Alternatively: Nucleoside triphosphate + AMP <=> NDP + ADP (R00333, EC 2.7.4.10). Catalysed by nucleoside-triphosphate--adenylate kinase: 114350733.
(4) ADP <=> ATP. ATP + NDP <=> ADP + Nucleoside triphosphate (R00331, EC 2.7.4.6). Catalysed by nucleoside-diphosphate kinase: awd, nmdyn-D7, 114365775, 114365858.

Reaction sequence 5:
(1) IMP => Xanthosine 5'-phosphate. IMP + NAD+ + H2O <=> Xanthosine 5'-phosphate + NADH + H+ (R01130, EC 1.1.1.205). Catalysed by IMP dehydrogenase: ras (114354824).
(2) Xanthosine 5'-phosphate => GMP. ATP + Xanthosine 5'-phosphate + Ammonia <=> AMP + Diphosphate + GMP (R01230, EC 6.3.5.2). Catalysed by GMP synthase (glutamine-hydrolysing): bur (114356263). Alternatively: ATP + Xanthosine 5'-phosphate + L-Glutamine + H2O <=> AMP + Diphosphate + GMP + L-Glutamate (R01231, EC 6.3.5.2). Catalysed by GMP synthase (glutamine-hydrolysing): bur.
(3) GMP <=> GDP. ATP + GMP <=> ADP + GDP (R00332, EC 2.7.4.8). Catalysed by guanylate kinase: 114349844.
(4) GDP <=> GTP. ATP + GDP <=> ADP + GTP (R00330, EC 2.7.4.6). Catalysed by nucleoside-diphosphate kinase: awd, nmdyn-D7, 114365775, 114365858.

Reaction sequence 6:
(1) UMP <=> UDP. ATP + UMP <=> ADP + UDP (R00158, EC 2.7.4.14). Catalysed by UMP-CMP kinase: Dak1 (114364778).
(2) UDP <=> UTP. ATP + UDP <=> ADP + UTP (R00156, EC 2.7.4.6). Catalysed by nucleoside-diphosphate kinase: awd, nmdyn-D7, 114365775, 114365858.
(3) UTP => CTP. ATP + UTP + Ammonia <=> ADP + Orthophosphate + CTP (R00571, EC 6.3.4.2). Catalysed by CTP synthase: Ctps (114362504). Alternatively: ATP + UTP + L-Glutamine + H2O <=> ADP + Orthophosphate + CTP + L-Glutamate (R00573, EC 6.3.4.2). Catalysed by CTP synthase: Ctps.
(4) CTP <=> CDP. ATP + CDP <=> ADP + CTP (R00570, EC 2.7.4.6). Catalysed by nucleoside-diphosphate kinase: awd, nmdyn-D7, 114365775, 114365858.

Reaction sequence 7:
(1) GMP => Guanosine. GMP + H2O <=> Guanosine + Orthophosphate (R01227, EC 3.1.3.5). Catalysed by 5'-nucleotidase: Nt5b, 114361637.
(2) Guanosine <=> Guanine. Guanosine + Orthophosphate <=> Guanine + alpha-D-Ribose 1-phosphate (R02147, EC 2.4.2.1). Catalysed by purine-nucleoside phosphorylase: 114359861.
(3) Guanine => Xanthine. Guanine + H2O <=> Xanthine + Ammonia (R01676, EC 3.5.4.3). Catalysed by guanine deaminase: 114349964.
(4) Xanthine => Urate. Reaction R02103 (ry, Xdh2, 114355388, 114355432, 114355434, 114357816, 114357817, 114364650, 114364654, 114364657, 114366400), as in step 7 of reaction sequence 2. Alternatively: Reaction R02107 (ry, Xdh2, 114355388, 114355432, 114355434, 114357816, 114357817, 114364650, 114364654, 114364657, 114366400), as in step 7 of reaction sequence 2.

Further reactions:
Adenine <=> AMP. AMP + Diphosphate <=> Adenine + 5-Phospho-alpha-D-ribose 1-diphosphate (R00190, EC 2.4.2.7). Catalysed by adenine phosphoribosyltransferase: Aprt (114359244).
GDP => GMP. GDP + H2O <=> GMP + Orthophosphate (R00328, EC 3.6.1.6). Catalysed by ectonucleoside triphosphate diphosphohydrolase 5/6: NTPase (114365331); soluble calcium-activated nucleotidase 1: 114365373.
GMP => IMP. IMP + Ammonia + NADP+ <=> GMP + NADPH + H+ (R01134, EC 1.7.1.7). Catalysed by GMP reductase: 114364108.
Deoxyguanosine => dGMP. ATP + Deoxyguanosine <=> ADP + dGMP (R01967, EC 2.7.1.145). Catalysed by deoxynucleoside kinase: 114357187, 114361976.
dGMP => Deoxyguanosine. dGMP + H2O <=> Deoxyguanosine + Orthophosphate (R01968, EC 3.1.3.5, 3.1.3.89). Catalysed by 5'-nucleotidase: Nt5b, 114361637; 5'-deoxynucleotidase: 114365754.
Deoxyguanosine <=> Guanine. Deoxyguanosine + Orthophosphate <=> Guanine + 2-Deoxy-D-ribose 1-phosphate (R01969, EC 2.4.2.1). Catalysed by purine-nucleoside phosphorylase: 114359861.
dGMP <=> dGDP. ATP + dGMP <=> ADP + dGDP (R02090, EC 2.7.4.8). Catalysed by guanylate kinase: 114349844.
UMP => Uridine. UMP + H2O <=> Uridine + Orthophosphate (R00963, EC 3.1.3.5). Catalysed by 5'-nucleotidase: Nt5b, 114361637.
Uridine => UMP. ATP + Uridine <=> ADP + UMP (R00964, EC 2.7.1.48). Catalysed by uridine kinase: 114352421, 114358547.
Uridine => UMP. GTP + Uridine <=> GDP + UMP (R00968, EC 2.7.1.48). Catalysed by uridine kinase: 114352421, 114358547.
Uridine <=> Uracil. Uridine + Orthophosphate <=> Uracil + alpha-D-Ribose 1-phosphate (R01876, EC 2.4.2.3). Catalysed by uridine phosphorylase: 114350528, 114355473.
CMP => Cytidine. CMP + H2O <=> Cytidine + Orthophosphate (R00511, EC 3.1.3.5, 3.1.3.91). Catalysed by 5'-nucleotidase: Nt5b, 114361637; 7-methylguanosine nucleotidase: 114353876, 114353892.
Cytidine => CMP. ATP + Cytidine <=> ADP + CMP (R00513, EC 2.7.1.48). Catalysed by uridine kinase: 114352421, 114358547.
CMP <=> CDP. ATP + CMP <=> ADP + CDP (R00512, EC 2.7.4.14). Catalysed by UMP-CMP kinase: Dak1.
Cytidine => CMP. GTP + Cytidine <=> GDP + CMP (R00517, EC 2.7.1.48). Catalysed by uridine kinase: 114352421, 114358547.
Cytidine => Uridine. Cytidine + H2O <=> Uridine + Ammonia (R01878, EC 3.5.4.5). Catalysed by cytidine deaminase: 114353752.
dCMP => dUMP. dCMP + H2O <=> dUMP + Ammonia (R01663, EC 3.5.4.12). Catalysed by dCMP deaminase: 114359979.
dUMP => dUDP. ATP + dUMP <=> ADP + dUDP (R02098, EC 2.7.4.9). Catalysed by dTMP kinase: 114360670.
dUMP => Deoxyuridine. dUMP + H2O <=> Deoxyuridine + Orthophosphate (R02102, EC 3.1.3.5, 3.1.3.89). Catalysed by 5'-nucleotidase: Nt5b, 114361637; 5'-deoxynucleotidase: 114365754.
Deoxyuridine => dUMP. ATP + Deoxyuridine <=> ADP + dUMP (R02099, EC 2.7.1.145). Catalysed by deoxynucleoside kinase: 114357187, 114361976.
dCMP => Deoxycytidine. dCMP + H2O <=> Deoxycytidine + Orthophosphate (R01664, EC 3.1.3.5, 3.1.3.89). Catalysed by 5'-nucleotidase: Nt5b, 114361637; 5'-deoxynucleotidase: 114365754.
Deoxycytidine => dCMP. ATP + Deoxycytidine <=> ADP + dCMP (R01666, EC 2.7.1.145). Catalysed by deoxynucleoside kinase: 114357187, 114361976.
dCMP <=> dCDP. ATP + dCMP <=> ADP + dCDP (R01665, EC 2.7.4.14). Catalysed by UMP-CMP kinase: Dak1.
Deoxycytidine => Deoxyuridine. Deoxycytidine + H2O <=> Deoxyuridine + Ammonia (R02485, EC 3.5.4.5). Catalysed by cytidine deaminase: 114353752.
dTMP => Thymidine. dTMP + H2O <=> Thymidine + Orthophosphate (R01569, EC 3.1.3.5, 3.1.3.89). Catalysed by 5'-nucleotidase: Nt5b, 114361637; 5'-deoxynucleotidase: 114365754.
Thymidine => dTMP. ATP + Thymidine <=> ADP + dTMP (R01567, EC 2.7.1.145). Catalysed by deoxynucleoside kinase: 114357187, 114361976.
Adenosine <=> AMP. ATP + Adenosine <=> ADP + AMP (R00185, EC 2.7.1.20). Catalysed by adenosine kinase: Adk2 (114362465).
Adenosine <=> Adenine. Adenosine + Orthophosphate <=> Adenine + alpha-D-Ribose 1-phosphate (R01561, EC 2.4.2.1). Catalysed by purine-nucleoside phosphorylase: 114359861.
Xanthosine 5'-phosphate => Xanthosine. Xanthosine 5'-phosphate + H2O <=> Xanthosine + Orthophosphate (R02719, EC 3.1.3.5). Catalysed by 5'-nucleotidase: Nt5b, 114361637.
Xanthosine <=> Xanthine. Xanthosine + Orthophosphate <=> Xanthine + alpha-D-Ribose 1-phosphate (R02297, EC 2.4.2.1). Catalysed by purine-nucleoside phosphorylase: 114359861.
ATP => ADP. ATP + H2O <=> ADP + Orthophosphate (R00086, EC 3.6.1.15). Catalysed by nucleoside-triphosphatase: 114362923.
XTP => Xanthosine 5'-phosphate. XTP + H2O <=> Xanthosine 5'-phosphate + Diphosphate (R02720, EC 3.6.1.66). Catalysed by XTP/dITP diphosphohydrolase: 114355834.
dIDP <=> dITP. ATP + dIDP <=> ADP + dITP (R03530, EC 2.7.4.6). Catalysed by nucleoside-diphosphate kinase: awd, nmdyn-D7, 114365775, 114365858.
dITP => 2'-Deoxyinosine 5'-phosphate. dITP + H2O <=> 2'-Deoxyinosine 5'-phosphate + Diphosphate (R03531, EC 3.6.1.66). Catalysed by XTP/dITP diphosphohydrolase: 114355834.
2'-Deoxyinosine 5'-phosphate => Deoxyinosine. 2'-Deoxyinosine 5'-phosphate + H2O <=> Deoxyinosine + Orthophosphate (R12958, EC 3.1.3.5, 3.1.3.89). Catalysed by 5'-nucleotidase: Nt5b, 114361637; 5'-deoxynucleotidase: 114365754.
Deoxyinosine <=> Hypoxanthine. Deoxyinosine + Orthophosphate <=> Hypoxanthine + 2-Deoxy-D-ribose 1-phosphate (R02748, EC 2.4.2.1). Catalysed by purine-nucleoside phosphorylase: 114359861.
IDP <=> ITP. ATP + IDP <=> ADP + ITP (R00722, EC 2.7.4.6). Catalysed by nucleoside-diphosphate kinase: awd, nmdyn-D7, 114365775, 114365858.
IDP => IMP. IDP + H2O <=> IMP + Orthophosphate (R00961, EC 3.6.1.6). Catalysed by ectonucleoside triphosphate diphosphohydrolase 5/6: NTPase; soluble calcium-activated nucleotidase 1: 114365373.
dAMP <=> dADP. ATP + dAMP <=> ADP + dADP (R01547, EC 2.7.4.3). Catalysed by adenylate kinase: 114352444, 114354180, Ak1, Ak2, 114363709, 114366424; adenylate kinase: Ak6.
dAMP => Deoxyadenosine. dAMP + H2O <=> Deoxyadenosine + Orthophosphate (R02088, EC 3.1.3.5, 3.1.3.89). Catalysed by 5'-nucleotidase: Nt5b, 114361637; 5'-deoxynucleotidase: 114365754.
Deoxyadenosine => dAMP. ATP + Deoxyadenosine <=> ADP + dAMP (R02089, EC 2.7.1.145). Catalysed by deoxynucleoside kinase: 114357187, 114361976.
Deoxyadenosine => Deoxyinosine. Deoxyadenosine + H2O <=> Deoxyinosine + Ammonia (R02556, EC 3.5.4.4). Catalysed by adenosine deaminase CECR1: 114364459, 114364460.
Deoxyadenosine <=> Adenine. Deoxyadenosine + Orthophosphate <=> Adenine + 2-Deoxy-D-ribose 1-phosphate (R02557, EC 2.4.2.1). Catalysed by purine-nucleoside phosphorylase: 114359861.

The pathway described above: Nucleotide metabolism - Ostrinia furnacalis (Asian corn borer)
KEGG pathway ofu01232
Class: Pathway map

Modules complete in this genome:
Adenine ribonucleotide biosynthesis, IMP => ADP,ATP (M00049)
Guanine ribonucleotide biosynthesis, IMP => GDP,GTP (M00050)
Pyrimidine ribonucleotide biosynthesis, UMP => UDP/UTP,CDP/CTP (M00052)
Deoxyribonucleotide biosynthesis, ADP/GDP/CDP/UDP => dATP/dGTP/dCTP/dUTP (M00053)
Pyrimidine deoxyribonucleotide biosynthesis, UDP => dTTP (M00938)
Guanine ribonucleotide degradation, GMP => Urate (M00959)
Adenine ribonucleotide degradation, AMP => Urate (M00958)
